Nicotinate and nicotinamide metabolism in Escherichia coli O9:H4 (strain HS)
Subsystem of Path2Models BMID000000141285, a genome-scale metabolic model of Escherichia coli O9:H4 (strain HS). It holds 26 reactions and 33 genes.
The model assigns no subsystems; reactions are grouped by the KEGG pathway of their KEGG reaction, so a group may be only a fragment of its pathway. Arrows are two-way because the pipeline did not curate directions.

- H(+) + hydrogen peroxide + Iminoaspartate ⇌ dioxygen + L-aspartate(1-) in the intracellular. L-aspartate:oxygen oxidoreductase (EC 1.4.3.16), encoded by EcHS_A2730 or MetaCyc_GHHI_2715_MONOMER.
- H(+) + H(+) + Iminoaspartate + NADPH ⇌ L-aspartate(1-) + NADP(+) in the intracellular. L-aspartate:NADP+ oxidoreductase (deaminating) (EC 1.4.1.21), encoded by EcHS_A2730.
- H(+) + H(+) + NADH(2-) + Iminoaspartate ⇌ L-aspartate(1-) + NAD(+) in the intracellular. L-aspartate:NAD+ oxidoreductase (deaminating) (EC 1.4.1.21), encoded by EcHS_A2730.
- H(+) + diphosphate(3-) + AMP + NAD(+) ⇌ NH4(+) + ATP + deamido-NAD(2-) in the intracellular. deamido-NAD+:ammonia ligase (AMP-forming) (EC 6.3.1.5, 6.3.5.1), encoded by EcHS_A1822 or MetaCyc_GHHI_1812_MONOMER.
- H2O + deamido-NAD(2-) ⇌ 2 H(+) + AMP + nicotinate beta-D-ribonucleotide in the intracellular. Deamino-NAD+ nucleotidohydrolase (EC 3.6.1.22, 3.6.1.9), encoded by EcHS_A4230.
- 2 H(+) + 5-phosphoribosyl diphosphate + quinolinate(2-) ⇌ diphosphate(3-) + CO(2) + nicotinate beta-D-ribonucleotide in the intracellular. Nicotinate-nucleotide:pyrophosphate phosphoribosyltransferase (carboxylating) (EC 2.4.2.19), encoded by EcHS_A0113 or MetaCyc_GHHI_112_MONOMER.
- nicotinate beta-D-ribonucleotide + H2O ⇌ beta-D-ribosylnicotinate + phosphate in the intracellular. Nicotinate D-ribonucleotide phosphohydrolase (EC 3.1.3.5), encoded by EcHS_A0557 or EcHS_A2440 or EcHS_A2882 or EcHS_A4608.
- H(+) + nicotinate + alpha-D-ribose 1-phosphate(2-) ⇌ beta-D-ribosylnicotinate + phosphate in the intracellular. Nicotinate D-ribonucleoside:orthophosphate ribosyltransferase (EC 2.4.2.1), encoded by EcHS_A4619.
- H(+) + nicotinate beta-D-ribonucleotide + ATP ⇌ diphosphate(3-) + deamido-NAD(2-) in the intracellular. ATP:nicotinamide-nucleotide adenylyltransferase (EC 2.7.7.1, 2.7.7.18), encoded by EcHS_A0691 or MetaCyc_GHHI_688_MONOMER.
- H2O + ATP + deamido-NAD(2-) + L-glutamine zwitterion ⇌ H(+) + diphosphate(3-) + AMP + NAD(+) + L-glutamate in the intracellular. Deamido-NAD+:L-glutamine amido-ligase (AMP-forming) (EC 6.3.1.5, 6.3.5.1), encoded by EcHS_A1822 or MetaCyc_GHHI_1812_MONOMER.
- H2O + NAD(+) ⇌ 2 H(+) + AMP + beta-nicotinamide D-ribonucleotide in the intracellular. NAD+ phosphohydrolase (EC 3.6.1.22, 3.6.1.9, 6.5.1.2), encoded by EcHS_A4230 or MetaCyc_GHHI_4224_MONOMER.
- H(+) + ATP + beta-nicotinamide D-ribonucleotide ⇌ diphosphate(3-) + NAD(+) in the intracellular. ATP:nicotinamide-nucleotide adenylyltransferase (EC 2.7.7.1, 2.7.7.18), encoded by EcHS_A0691 or MetaCyc_GHHI_4616_MONOMER.
- H(+) + NADP(+) + ADP ⇌ ATP + NAD(+) in the intracellular. ATP:NAD+ 2'-phosphotransferase (EC 2.7.1.23), encoded by EcHS_A2773 or EcHS_A1676 or EcHS_A1677 or EcHS_A4196 or MetaCyc_GHHI_2757_MONOMER.
- NADPH + NAD(+) ⇌ NADH(2-) + NADP(+) in the intracellular. NADPH:NAD+ oxidoreductase (EC 1.6.1.1, 1.6.1.2), encoded by EcHS_A4196 or EcHS_A1676 or EcHS_A1677 or EcHS_A2773 or MetaCyc_GHHI_1666_MONOMER or MetaCyc_GHHI_1667_MONOMER or MetaCyc_GHHI_4189_MONOMER.
- 2 H(+) + 2 NADH(2-) + dioxygen + 4-(6-hydroxypyridin-3-yl)-4-oxobutanoate ⇌ 4-oxobutanoate + H2O + 2 NAD(+) + pyridine-2,5-diol in the intracellular. 6-hydroxy-3-succinoylpyridine hydrolase (EC 1.14.13.163, 3.7.1.-), no gene assigned.
- H(+) + N-formylmaleamate ⇌ dioxygen + pyridine-2,5-diol in the intracellular. 2,5-dihydroxypyridine:oxygen 5,6-oxidoreductase (EC 1.13.11.9), no gene assigned.
- H2O + NADP(+) ⇌ NAD(+) + phosphate in the intracellular. NADP+ 2'-phosphohydrolase (EC 3.1.3.-), no gene assigned.
- H(+) + nicotinate + 5-phosphoribosyl diphosphate ⇌ diphosphate(3-) + nicotinate beta-D-ribonucleotide in the intracellular. Nicotinate D-ribonucleotide:diphosphate phosphoribosyltransferase (EC 2.4.2.11), encoded by EcHS_A1039 or MetaCyc_GHHI_1033_MONOMER.
- H2O + beta-nicotinamide D-ribonucleotide ⇌ beta-nicotinamide D-riboside + phosphate in the intracellular. Nicotinamide ribonucleotide phosphohydrolase (EC 3.1.3.5), encoded by EcHS_A0557 or EcHS_A2440 or EcHS_A2882 or EcHS_A4608 or MetaCyc_GHHI_555_MONOMER or MetaCyc_GHHI_2867_MONOMER or MetaCyc_GHHI_4599_MONOMER.
- H(+) + nicotinamide + alpha-D-ribose 1-phosphate(2-) ⇌ beta-nicotinamide D-riboside + phosphate in the intracellular. N-Ribosylnicotinamide:orthophosphate ribosyltransferase (EC 2.4.2.1), encoded by EcHS_A4619.
- H(+) + beta-nicotinamide D-ribonucleotide + ADP ⇌ beta-nicotinamide D-riboside + ATP in the intracellular. ATP:N-ribosylnicotinamide 5'-phosphotransferase (EC 2.7.1.22), encoded by MetaCyc_GHHI_4616_MONOMER.
- H2O + nicotinamide ⇌ NH4(+) + nicotinate in the intracellular. Nicotinamide amidohydrolase (EC 3.5.1.19), encoded by EcHS_A1852 or MetaCyc_GHHI_1842_MONOMER.
- H2O + maleamate ⇌ maleate(2-) + NH4(+) in the intracellular. maleamate amidohydrolase (EC 3.5.1.107), no gene assigned.
- fumarate(2-) ⇌ maleate(2-) in the intracellular. Maleate cis-trans-isomerase (EC 5.2.1.1), no gene assigned.
- Iminoaspartate + glycerone phosphate ⇌ 2 H2O + quinolinate(2-) + phosphate in the intracellular. glycerone phosphate:iminosuccinate alkyltransferase (cyclizing) (EC 2.5.1.72), encoded by EcHS_A0804 or MetaCyc_GHHI_799_MONOMER.
- H2O + N-formylmaleamate ⇌ H(+) + formate + maleamate in the intracellular. N-formylmaleamic acid amidohydrolase (EC 3.5.1.106), no gene assigned.

Genes: EcHS_A4230, EcHS_A2730, MetaCyc_GHHI_2715_MONOMER, EcHS_A0804, MetaCyc_GHHI_799_MONOMER, EcHS_A0113, MetaCyc_GHHI_112_MONOMER, EcHS_A0557, EcHS_A2440, EcHS_A2882, EcHS_A4608, EcHS_A4619, EcHS_A0691, MetaCyc_GHHI_688_MONOMER, EcHS_A1822, MetaCyc_GHHI_1812_MONOMER, EcHS_A1039, MetaCyc_GHHI_1033_MONOMER, EcHS_A1852, MetaCyc_GHHI_1842_MONOMER, MetaCyc_GHHI_4224_MONOMER, MetaCyc_GHHI_4616_MONOMER, MetaCyc_GHHI_555_MONOMER, MetaCyc_GHHI_2867_MONOMER, MetaCyc_GHHI_4599_MONOMER, EcHS_A2773, EcHS_A1676, EcHS_A1677, EcHS_A4196, MetaCyc_GHHI_2757_MONOMER, MetaCyc_GHHI_1666_MONOMER, MetaCyc_GHHI_1667_MONOMER, MetaCyc_GHHI_4189_MONOMER